Path2Models BMID000000141410: Nitrogen metabolism
Organism: Streptococcus mitis (strain B6)
6 reactions and 5 genes.
The model assigns no subsystems; reactions are grouped by the KEGG pathway of their KEGG reaction, so a group may be only a fragment of its pathway. Arrows are two-way because the pipeline did not curate directions.

- H(+) + L-glutamine zwitterion + ADP + phosphate ⇌ NH4(+) + ATP + L-glutamate in the intracellular. L-Glutamate:ammonia ligase (ADP-forming) (EC 6.3.1.2), encoded by smi_0349 or MetaCyc_GC91_1785_MONOMER.
- H2O + NADP(+) + L-glutamate ⇌ H(+) + NH4(+) + 2-oxoglutarate + NADPH in the intracellular. L-Glutamate:NADP+ oxidoreductase (deaminating) (EC 1.4.1.13, 1.4.1.2, 1.4.1.3, 1.4.1.4), encoded by smi_0814.
- H2O + NAD(+) + L-glutamate ⇌ H(+) + NADH(2-) + NH4(+) + 2-oxoglutarate in the intracellular. L-glutamate:NAD+ oxidoreductase (deaminating) (EC 1.4.1.2, 1.4.1.3, 1.4.1.4), encoded by smi_0814.
- H(+) + NADH(2-) + 2-oxoglutarate + L-glutamine zwitterion ⇌ NAD(+) + 2 L-glutamate in the intracellular. L-glutamate:NAD+ oxidoreductase (transaminating) (EC 1.4.1.14), encoded by smi_0814.
- H(+) + 2-oxoglutarate + L-glutamine zwitterion + NADPH ⇌ NADP(+) + 2 L-glutamate in the intracellular. L-Glutamate:NADP+ oxidoreductase (transaminating) (EC 1.4.1.13), encoded by smi_0814.
- H(+) + bicarbonate ⇌ CO(2) + H2O in the intracellular. carbonate hydro-lyase (carbon-dioxide-forming) (EC 1.6.5.4, 4.2.1.1), encoded by smi_0030 or MetaCyc_GC91_293_MONOMER.

Genes: smi_0814, smi_0349, MetaCyc_GC91_1785_MONOMER, smi_0030, MetaCyc_GC91_293_MONOMER